Biotin metabolism in Campylobacter coli 2680
Subsystem of AGORA2 Campylobacter coli 2680, a genome-scale metabolic model of Campylobacter coli 2680, version 2.01. It holds 15 reactions and 6 genes.

- L-alanine + H+ + Pimeloyl-CoA <-> 8-Amino-7-oxononanoate + CO2 + CoA in the cytosol. 8-amino-7-oxononanoate synthase (EC 2.3.1.47), no gene assigned.
- 8-Amino-7-oxononanoate + S-Adenosyl-L-methionine <-> S-Adenosyl-4-methylthio-2-oxobutanoate + 7,8-Diaminononanoate in the cytosol. adenosylmethionine-8-amino-7-oxononanoate transaminase (EC 2.6.1.62), encoded by 887317.3.150.peg.
- ATP + CO2 + 7,8-Diaminononanoate -> ADP + Dethiobiotin + 3 H+ + phosphate in the cytosol. dethiobiotin synthase (EC 6.3.3.3), encoded by 887317.3.151.peg.
- S-Adenosyl-L-methionine + Dethiobiotin + Sulfur -> Biotin + 5-Deoxyadenosine + H+ + L-methionine in the cytosol. Biotin synthase (EC 2.8.1.6), encoded by 887317.3.519.peg.
- Holocarboxylase (biotin covalent bound to Lys residue of apoC) + ATP + Bicarbonate -> ADP + Carboxybiotin-carboxyl-carrier protein + H+ + phosphate in the cytosol. biotin-carboxyl-carrier-protein:carbon-dioxide ligase (ADP-forming), encoded by CCO111_RS06315 and unknown genes and CCO111_RS06310.
- S-Adenosyl-L-methionine + Malonyl-CoA -> S-Adenosyl-L-homocysteine + Malonyl-CoA methyl ester in the cytosol. Malonyl-CoA methyltransferase BioC (EC 2.1.1.197), no gene assigned.
- H+ + Malonyl-[acyl-carrier protein] + Malonyl-CoA methyl ester -> 3-ketoglutaryl-ACP methyl ester + CO2 + CoA in the cytosol. Malonyl-CoA condensation catalyzed by FabH, no gene assigned.
- 3-ketoglutaryl-ACP methyl ester + H+ + NADPH -> 3-hydroxyglutaryl-ACP methyl ester + NADP+ in the cytosol. 3-ketoacyl-ACP-reductase (FabG), no gene assigned.
- 3-hydroxyglutaryl-ACP methyl ester -> Enoylglutaryl-ACP methyl ester + H2O in the cytosol. 3-hydroxyacyl-ACP-dehydratase (FabZ), no gene assigned.
- Enoylglutaryl-ACP methyl ester + H+ + NADPH -> Glutaryl-ACP methyl ester + NADP+ in the cytosol. Enoyl-ACP-reductase (FabI), no gene assigned.
- Glutaryl-ACP methyl ester + H+ + Malonyl-[acyl-carrier protein] -> 3-ketopimeloyl-ACP methyl ester + acyl carrier protein + CO2 in the cytosol. Glutaryl-ACP condensation catalyzed by FabB or FabF, no gene assigned.
- 3-ketopimeloyl-ACP methyl ester + H+ + NADPH -> 3-hydroxypimeloyl-ACP methyl ester + NADP+ in the cytosol. 3-ketoacyl-ACP-reductase (FabG), no gene assigned.
- 3-hydroxypimeloyl-ACP methyl ester -> Enoylpimeloyl-ACP methyl ester + H2O in the cytosol. 3-hydroxyacyl-ACP-dehydratase (FabZ), no gene assigned.
- Enoylpimeloyl-ACP methyl ester + H+ + NADPH -> NADP+ + Pimeloyl-ACP methyl ester in the cytosol. Enoyl-ACP-reductase (FabI), no gene assigned.
- H2O + Pimeloyl-ACP methyl ester -> H+ + methanol + Pimeloyl-ACP in the cytosol. Cleavage of ester from pimeloyl-ACP methyl ester (BioH) (EC 3.1.1.85), encoded by 887317.3.148_7.peg.

Genes: 887317.3.150.peg, CCO111_RS06315, CCO111_RS06310, 887317.3.519.peg, 887317.3.151.peg, 887317.3.148_7.peg